A KEGG organism pathway
Organism: Paenibacillus baekrokdamisoli (Prokaryotes > Bacteria > Bacilli > Paenibacillus) (part 2 of 2)
Projected from a reference pathway through KEGG orthologs, so not all of it need apply to this organism.

Reaction sequence 14 (genes listed for only part of it):
4) 3-Hydroxyglutaryl-[acp] methyl ester => Enoylglutaryl-[acp] methyl ester. 3-Hydroxyglutaryl-[acp] methyl ester <=> Enoylglutaryl-[acp] methyl ester + H2O (R10117, EC 4.2.1.59). Catalysed by 3-hydroxyacyl-[acyl-carrier-protein] dehydratase: fabZ (Back11_52280).
5) Enoylglutaryl-[acp] methyl ester => Glutaryl-[acp] methyl ester. Reaction R10118. No gene is listed for this step.
6) Glutaryl-[acp] methyl ester => 3-Ketopimeloyl-[acp] methyl ester. Glutaryl-[acp] methyl ester + Malonyl-[acyl-carrier protein] <=> 3-Ketopimeloyl-[acp] methyl ester + CO2 + Acyl-carrier protein (R10119, EC 2.3.1.179). Catalysed by 3-oxoacyl-[acyl-carrier-protein] synthase II: pksF, Back11_11110, fabF.
7) 3-Ketopimeloyl-[acp] methyl ester => 3-Hydroxypimeloyl-[acp] methyl ester. 3-Ketopimeloyl-[acp] methyl ester + NADPH + H+ <=> 3-Hydroxypimeloyl-[acp] methyl ester + NADP+ (R10120, EC 1.1.1.100). Catalysed by 3-oxoacyl-[acyl-carrier protein] reductase: Back11_08280, fabG_1, fabG_3, fabG_4, fabG_5, Back11_34440, Back11_37310, fabG_6, Back11_49940, Back11_58260, fabG_9, Back11_62630.
8) 3-Hydroxypimeloyl-[acp] methyl ester => Enoylpimeloyl-[acp] methyl ester. 3-Hydroxypimeloyl-[acp] methyl ester <=> Enoylpimeloyl-[acp] methyl ester + H2O (R10121, EC 4.2.1.59). Catalysed by 3-hydroxyacyl-[acyl-carrier-protein] dehydratase: fabZ.
9) Enoylpimeloyl-[acp] methyl ester => Pimeloyl-[acyl-carrier protein] methyl ester. Reaction R10122. No gene is listed for this step.
10) Pimeloyl-[acyl-carrier protein] methyl ester => Pimeloyl-[acyl-carrier protein]. Pimeloyl-[acyl-carrier protein] methyl ester + H2O <=> Pimeloyl-[acyl-carrier protein] + Methanol (R09725, EC 3.1.1.85). Catalysed by pimeloyl-[acyl-carrier protein] methyl ester esterase: bioH (Back11_03890).

Reaction sequence 15 (genes listed for only part of it):
1) GTP => 2,5-Diamino-6-(5-phospho-D-ribosylamino)pyrimidin-4(3H)-one. Reaction R00425 (ribBA), as in step 1 of reaction sequence 1.
2) 2,5-Diamino-6-(5-phospho-D-ribosylamino)pyrimidin-4(3H)-one => Dihydroneopterin phosphate. Reaction R11072. No gene is listed for this step.
3) Dihydroneopterin phosphate => 7,8-Dihydroneopterin. Reaction R04621. No gene is listed for this step.
4) 7,8-Dihydroneopterin => 6-(Hydroxymethyl)-7,8-dihydropterin. 7,8-Dihydroneopterin <=> Glycolaldehyde + 6-(Hydroxymethyl)-7,8-dihydropterin (R03504, EC 4.1.2.25). Catalysed by 7,8-dihydroneopterin aldolase/epimerase/oxygenase: folB (Back11_46590).
5) 6-(Hydroxymethyl)-7,8-dihydropterin => 6-Hydroxymethyl-7,8-dihydropterin diphosphate. ATP + 6-(Hydroxymethyl)-7,8-dihydropterin <=> AMP + 6-Hydroxymethyl-7,8-dihydropterin diphosphate (R03503, EC 2.7.6.3). Catalysed by 2-amino-4-hydroxy-6-hydroxymethyldihydropteridine diphosphokinase: folK (Back11_46580).
6) From the product of step 4: 6-(Hydroxymethyl)-7,8-dihydropterin => Dihydropteroate. 6-(Hydroxymethyl)-7,8-dihydropterin + 4-Aminobenzoate <=> Dihydropteroate + H2O (R03066, EC 2.5.1.15). Catalysed by dihydropteroate synthase: sul (Back11_46600).
7) From the product of step 5: 6-Hydroxymethyl-7,8-dihydropterin diphosphate => Dihydropteroate. 6-Hydroxymethyl-7,8-dihydropterin diphosphate + 4-Aminobenzoate <=> Diphosphate + Dihydropteroate (R03067, EC 2.5.1.15). Catalysed by dihydropteroate synthase: sul.
8) Dihydropteroate => Dihydrofolate. ATP + Dihydropteroate + L-Glutamate <=> ADP + Orthophosphate + Dihydrofolate (R02237, EC 6.3.2.12, 6.3.2.17). Catalysed by dihydrofolate synthase / folylpolyglutamate synthase: folC (Back11_05530).
9) Dihydrofolate <=> Tetrahydrofolate. Tetrahydrofolate + NAD+ <=> Dihydrofolate + NADH + H+ (R00936, EC 1.5.1.3). Catalysed by dihydrofolate reductase: folA (Back11_12660). Alternatively: Tetrahydrofolate + NADP+ <=> Dihydrofolate + NADPH + H+ (R00939, EC 1.5.1.3). Catalysed by dihydrofolate reductase: folA.

Reaction sequence 16 (genes listed for only part of it):
1) Uroporphyrinogen III => Precorrin 2. Reaction R03194 (Back11_05460), as in step 1 of reaction sequence 11.
2) Precorrin 2 => Precorrin 3A. S-Adenosyl-L-methionine + Precorrin 2 <=> S-Adenosyl-L-homocysteine + Precorrin 3A + H+ (R03948, EC 2.1.1.130). Catalysed by precorrin-2/cobalt-factor-2 C20-methyltransferase: cbiL.
3) Precorrin 3A => Precorrin 3B. Reaction R05217. No gene is listed for this step.
4) Precorrin 3B => Precorrin 4. Reaction R05180. No gene is listed for this step.
5) Precorrin 4 => Precorrin 5. S-Adenosyl-L-methionine + Precorrin 4 <=> S-Adenosyl-L-homocysteine + Precorrin 5 (R05181, EC 2.1.1.133). Catalysed by precorrin-4/cobalt-precorrin-4 C11-methyltransferase: cbiF.
6) Precorrin 5 => Precorrin 6X. Reaction R05219. No gene is listed for this step.
7) Precorrin 6X => Precorrin 6Y. Precorrin 6Y + NADP+ <=> Precorrin 6X + NADPH + H+ (R05150, EC 1.3.1.54). Catalysed by precorrin-6A/cobalt-precorrin-6A reductase: Back11_18310.
8) Precorrin 6Y => Precorrin 8X. 2 S-Adenosyl-L-methionine + Precorrin 6Y <=> 2 S-Adenosyl-L-homocysteine + Precorrin 8X + CO2 (R05149, EC 2.1.1.132). Catalysed by precorrin-6B C5,15-methyltransferase / cobalt-precorrin-6B C5,C15-methyltransferase: cbiE.
9) Precorrin 8X <=> Hydrogenobyrinate (R05177, EC 5.4.99.61). Catalysed by precorrin-8X/cobalt-precorrin-8 methylmutase: cbiC.
10) Hydrogenobyrinate => Hydrogenobyrinate a,c diamide. Hydrogenobyrinate + 2 L-Glutamine + 2 ATP + 2 H2O <=> Hydrogenobyrinate a,c diamide + 2 Orthophosphate + 2 L-Glutamate + 2 ADP (R05224, EC 6.3.5.9). Catalysed by cobyrinic acid a,c-diamide synthase: cbiA.
11) Hydrogenobyrinate a,c diamide => Cob(II)yrinate a,c diamide. Reaction R05227. No gene is listed for this step.

Reaction sequence 17 (genes listed for only part of it):
1) Sulfur-carrier protein => Adenylyl-[sulfur-carrier protein]. Reaction R07459. No gene is listed for this step.
2) Adenylyl-[sulfur-carrier protein] => Thiocarboxy-[sulfur-carrier protein]. [Enzyme]-S-sulfanylcysteine + Adenylyl-[sulfur-carrier protein] + Reduced acceptor <=> AMP + Thiocarboxy-[sulfur-carrier protein] + [Enzyme]-cysteine + Acceptor (R07461, EC 2.8.1.4). Catalysed by tRNA uracil 4-sulfurtransferase: thiI (Back11_26000).
3) New starting compound: Glycine => Iminoglycine. Glycine + Oxygen <=> Iminoglycine + Hydrogen peroxide (R07463, EC 1.4.3.19). Catalysed by glycine oxidase: thiO (Back11_63450).
4) 1-Deoxy-D-xylulose 5-phosphate + Iminoglycine + Thiocarboxy-[sulfur-carrier protein] => 2-[(2R,5Z)-2-Carboxy-4-methylthiazol-5(2H)-ylidene]ethyl phosphate. 1-Deoxy-D-xylulose 5-phosphate + Iminoglycine + Thiocarboxy-[sulfur-carrier protein] <=> 2-[(2R,5Z)-2-Carboxy-4-methylthiazol-5(2H)-ylidene]ethyl phosphate + Sulfur-carrier protein + 2 H2O (R10247, EC 2.8.1.10). Catalysed by thiazole synthase: thiG (Back11_63440).
5) 2-[(2R,5Z)-2-Carboxy-4-methylthiazol-5(2H)-ylidene]ethyl phosphate => 2-(2-Carboxy-4-methylthiazol-5-yl)ethyl phosphate. Reaction R09977. No gene is listed for this step.
6) New starting compound: Aminoimidazole ribotide => 4-Amino-2-methyl-5-(phosphooxymethyl)pyrimidine. Aminoimidazole ribotide + S-Adenosyl-L-methionine <=> 4-Amino-2-methyl-5-(phosphooxymethyl)pyrimidine + 5'-Deoxyadenosine + L-Methionine + Formate + CO (R03472, EC 4.1.99.17). Catalysed by phosphomethylpyrimidine synthase: thiC (Back11_63410).
7) 4-Amino-2-methyl-5-(phosphooxymethyl)pyrimidine => 4-Amino-5-hydroxymethyl-2-methylpyrimidine diphosphate. ATP + 4-Amino-2-methyl-5-(phosphooxymethyl)pyrimidine <=> ADP + 4-Amino-5-hydroxymethyl-2-methylpyrimidine diphosphate (R04509, EC 2.7.4.7). Catalysed by hydroxymethylpyrimidine/phosphomethylpyrimidine kinase: thiD (Back11_63460).
8) 4-Amino-5-hydroxymethyl-2-methylpyrimidine diphosphate + 2-(2-Carboxy-4-methylthiazol-5-yl)ethyl phosphate => Thiamin monophosphate. 4-Amino-5-hydroxymethyl-2-methylpyrimidine diphosphate + 2-(2-Carboxy-4-methylthiazol-5-yl)ethyl phosphate <=> Thiamin monophosphate + Diphosphate + CO2 (R10712, EC 2.5.1.3). Catalysed by thiamine-phosphate pyrophosphorylase: Back11_63430.
9) Thiamin monophosphate => Thiamin diphosphate. ATP + Thiamin monophosphate <=> ADP + Thiamin diphosphate (R00617, EC 2.7.4.16). Catalysed by thiamine-monophosphate kinase: thiL (Back11_58680).

Reaction sequence 18:
1) L-Glutamine => Carbamoyl phosphate. 2 ATP + L-Glutamine + HCO3- + H2O <=> 2 ADP + Orthophosphate + L-Glutamate + Carbamoyl phosphate (R00575, EC 6.3.5.5). Catalysed by carbamoyl-phosphate synthase large subunit: carB (Back11_25330), Back11_63590; carbamoyl-phosphate synthase small subunit: pyrAA (Back11_25340).
2) Carbamoyl phosphate => N-Carbamoyl-L-aspartate. Carbamoyl phosphate + L-Aspartate <=> Orthophosphate + N-Carbamoyl-L-aspartate (R01397, EC 2.1.3.2). Catalysed by aspartate carbamoyltransferase catalytic subunit: pyrB (Back11_25360), Back11_31020.
3) N-Carbamoyl-L-aspartate => (S)-Dihydroorotate. (S)-Dihydroorotate + H2O <=> N-Carbamoyl-L-aspartate (R01993, EC 3.5.2.3). Catalysed by dihydroorotase: pyrC (Back11_25350).
4) (S)-Dihydroorotate => Orotate. (S)-Dihydroorotate + Quinone <=> Orotate + Hydroquinone (R01868, EC 1.3.5.2). Catalysed by dihydroorotate dehydrogenase: pyrD (Back11_06800).
5) Orotate + 5-Phospho-alpha-D-ribose 1-diphosphate => Orotidine 5'-phosphate. Orotidine 5'-phosphate + Diphosphate <=> Orotate + 5-Phospho-alpha-D-ribose 1-diphosphate (R01870, EC 2.4.2.10). Catalysed by orotate phosphoribosyltransferase: pyrE_1 (Back11_25310), pyrE_2 (Back11_31990).
6) Orotidine 5'-phosphate => UMP. Orotidine 5'-phosphate <=> UMP + CO2 (R00965, EC 4.1.1.23). Catalysed by orotidine-5'-phosphate decarboxylase: pyrF (Back11_25320).

Reaction sequence 19 (genes listed for only part of it):
1) Chorismate => 3-[(1-Carboxyvinyl)oxy]benzoate. Chorismate <=> 3-[(1-Carboxyvinyl)oxy]benzoate + H2O (R10666, EC 4.2.1.151). Catalysed by chorismate dehydratase: mqnA (Back11_23380).
2) 3-[(1-Carboxyvinyl)oxy]benzoate => 6-Amino-6-deoxyfutalosine. S-Adenosyl-L-methionine + 3-[(1-Carboxyvinyl)oxy]benzoate + H2O <=> 6-Amino-6-deoxyfutalosine + L-Methionine + HCO3- (R10667, EC 2.5.1.120). Catalysed by aminodeoxyfutalosine synthase: mqnE (Back11_30130).
3) 6-Amino-6-deoxyfutalosine => Futalosine. Reaction R10695. No gene is listed for this step.
4) Futalosine => Dehypoxanthine futalosine. Futalosine + H2O <=> Dehypoxanthine futalosine + Hypoxanthine (R08587, EC 3.2.2.26). Catalysed by futalosine hydrolase: mqnB (Back11_20860).
5) Dehypoxanthine futalosine => Cyclic dehypoxanthine futalosine. Dehypoxanthine futalosine + S-Adenosyl-L-methionine <=> Cyclic dehypoxanthine futalosine + 5'-Deoxyadenosine + L-Methionine (R08588, EC 1.21.98.1). Catalysed by cyclic dehypoxanthinyl futalosine synthase: mqnC (Back11_29590).
6) Cyclic dehypoxanthine futalosine => 1,4-Dihydroxy-6-naphthoate. Cyclic dehypoxanthine futalosine <=> 1,4-Dihydroxy-6-naphthoate + Glycerone (R08589, EC 4.1.99.29). Catalysed by 5,8-dihydroxy-2-naphthoate synthase: mqnD (Back11_20850).

Reaction sequence 20 (genes listed for only part of it):
1) Tetrahydrofolate => 5,10-Methylenetetrahydrofolate. 5,10-Methylenetetrahydrofolate + Glycine + H2O <=> Tetrahydrofolate + L-Serine (R00945, EC 2.1.2.1). Catalysed by glycine hydroxymethyltransferase: glyA (Back11_51840).
2) 5,10-Methylenetetrahydrofolate <=> 5,10-Methenyltetrahydrofolate. 5,10-Methylenetetrahydrofolate + NADP+ <=> 5,10-Methenyltetrahydrofolate + NADPH (R01220, EC 1.5.1.5). Catalysed by methylenetetrahydrofolate dehydrogenase (NADP+) / methenyltetrahydrofolate cyclohydrolase: Back11_04660, folD (Back11_24520).
3) 5,10-Methenyltetrahydrofolate <=> 10-Formyltetrahydrofolate. 5,10-Methenyltetrahydrofolate + H2O <=> 10-Formyltetrahydrofolate + H+ (R01655, EC 3.5.4.9). Catalysed by methylenetetrahydrofolate dehydrogenase (NADP+) / methenyltetrahydrofolate cyclohydrolase: Back11_04660, folD.
4) 10-Formyltetrahydrofolate => Tetrahydrofolate. Reaction R00943. No gene is listed for this step.

Further reactions:
  Demethylmenaquinol => Menaquinol. Demethylmenaquinol + S-Adenosyl-L-methionine <=> Menaquinol + S-Adenosyl-L-homocysteine (R09736, EC 2.1.1.163). Catalysed by demethylmenaquinone methyltransferase / 2-methoxy-6-polyprenyl-1,4-benzoquinol methylase: menG (Back11_23410).
  4-Hydroxybenzoate + all-trans-Polyprenyl diphosphate => 4-Hydroxy-3-polyprenylbenzoate. all-trans-Polyprenyl diphosphate + 4-Hydroxybenzoate <=> 4-Hydroxy-3-polyprenylbenzoate + Diphosphate (R05000, EC 2.5.1.39). Catalysed by 4-hydroxybenzoate polyprenyltransferase: Back11_23400.
  4-Hydroxy-3-polyprenylbenzoate => 2-Polyprenylphenol. 2-Polyprenylphenol + CO2 <=> 4-Hydroxy-3-polyprenylbenzoate (R04985, EC 4.1.1.98). Catalysed by 4-hydroxy-3-polyprenylbenzoate decarboxylase: Back11_07440; flavin prenyltransferase: ubiX (Back11_23390).
  2-Methoxy-6-all-trans-polyprenyl-1,4-benzoquinol => 5-Methoxy-2-methyl-3-(all-trans-polyprenyl)benzene-1,4-diol. S-Adenosyl-L-methionine + 2-Methoxy-6-all-trans-polyprenyl-1,4-benzoquinol <=> S-Adenosyl-L-homocysteine + 5-Methoxy-2-methyl-3-(all-trans-polyprenyl)benzene-1,4-diol (R09737, EC 2.1.1.201). Catalysed by demethylmenaquinone methyltransferase / 2-methoxy-6-polyprenyl-1,4-benzoquinol methylase: menG.
  3-Hydroxy-L-kynurenine => 3-Hydroxyanthranilate. 3-Hydroxy-L-kynurenine + H2O <=> 3-Hydroxyanthranilate + L-Alanine (R02668, EC 3.7.1.3). Catalysed by kynureninase: kynU (Back11_02180).
  D-Fructose 6-phosphate => D-Mannose 6-phosphate. D-Mannose 6-phosphate <=> D-Fructose 6-phosphate (R00772, EC 5.3.1.8). Catalysed by mannose-6-phosphate isomerase: manA (Back11_61580).
  D-Glucose 1-phosphate => UDP-glucose. UTP + D-Glucose 1-phosphate <=> Diphosphate + UDP-glucose (R00289, EC 2.7.7.9). Catalysed by UTP--glucose-1-phosphate uridylyltransferase: gtaB_1 (Back11_09170), yngB (Back11_20870), Back11_31710, Back11_31730, gtaB_2 (Back11_40550), gtaB_3 (Back11_43300).
  UDP-glucose => UDP-glucuronate. UDP-glucose + H2O + 2 NAD+ <=> UDP-glucuronate + 2 NADH + 2 H+ (R00286, EC 1.1.1.22). Catalysed by UDPglucose 6-dehydrogenase: tuaD_1 (Back11_09180), Back11_24350, tuaD_2 (Back11_31670), Back11_31850, Back11_43200.
  L-Gulonate => L-Gulono-1,4-lactone. L-Gulono-1,4-lactone + H2O <=> L-Gulonate (R02933, EC 3.1.1.17). Catalysed by gluconolactonase: Back11_55800.
  2-Oxo-3-hydroxy-4-phosphobutanoate <=> O-Phospho-4-hydroxy-L-threonine. O-Phospho-4-hydroxy-L-threonine + 2-Oxoglutarate <=> 2-Oxo-3-hydroxy-4-phosphobutanoate + L-Glutamate (R05085, EC 2.6.1.52). Catalysed by phosphoserine aminotransferase: serC_1 (Back11_29390), serC_2 (Back11_58300).
  Thiamine => Thiamin diphosphate. ATP + Thiamine <=> AMP + Thiamin diphosphate (R00619, EC 2.7.6.2). Catalysed by thiamine pyrophosphokinase: Back11_12560.
  Phosphoenolpyruvate => (2R)-O-Phospho-3-sulfolactate. (2R)-O-Phospho-3-sulfolactate <=> Sulfite + Phosphoenolpyruvate (R07476, EC 4.4.1.19). Catalysed by phosphosulfolactate synthase: Back11_24680.
  (2R)-O-Phospho-3-sulfolactate => (2R)-3-Sulfolactate. (2R)-O-Phospho-3-sulfolactate + H2O <=> (2R)-3-Sulfolactate + Orthophosphate (R05789, EC 3.1.3.71). Catalysed by 2-phosphosulfolactate phosphatase: comB (Back11_24690).
  8-Amino-7-(carboxyamino)nonanoate => Dethiobiotin. 8-Amino-7-(carboxyamino)nonanoate + ATP <=> Dethiobiotin + ADP + Orthophosphate (R12934, EC 6.3.3.3). Catalysed by dethiobiotin synthetase: bioD.
  D-Ribose 5-phosphate + D-Glyceraldehyde 3-phosphate + L-Glutamine => Pyridoxal phosphate. D-Ribose 5-phosphate + D-Glyceraldehyde 3-phosphate + L-Glutamine <=> Pyridoxal phosphate + L-Glutamate + 3 H2O + Orthophosphate (R10089, EC 4.3.3.6). Catalysed by pyridoxal 5'-phosphate synthase pdxS subunit: pdxS (Back11_46500); pyridoxal 5'-phosphate synthase pdxT subunit: pdxT (Back11_46490).
  4-Amino-4-deoxychorismate => 4-Aminobenzoate. 4-Amino-4-deoxychorismate <=> 4-Aminobenzoate + Pyruvate (R05553, EC 4.1.3.38). Catalysed by 4-amino-4-deoxychorismate lyase: pabC (Back11_46610).
  Phylloquinone => Phylloquinol. Phylloquinone + NADH + H+ <=> Phylloquinol + NAD+ (R03816, EC 1.6.5.2). Catalysed by NAD(P)H dehydrogenase (quinone): Back11_43120; NAD(P)H dehydrogenase (quinone): yweD (Back11_19490), Back11_49140.
  Heme => Heme O. Heme + H2O + trans,trans-Farnesyl diphosphate <=> Heme O + Diphosphate (R07411, EC 2.5.1.141). Catalysed by heme o synthase: ctaB1 (Back11_30340).
  Heme O => Heme A. Heme O + H2O + 2 Acceptor <=> Heme A + 2 Reduced acceptor (R07412, EC 1.17.99.9). Catalysed by heme a synthase: ctaA (Back11_30190).
  GTP => 7,8-Dihydroneopterin 3'-triphosphate. GTP + H2O <=> 7,8-Dihydroneopterin 3'-triphosphate + Formate (R00424, EC 3.5.4.16). Catalysed by GTP cyclohydrolase IA: folE (Back11_40360).
  7,8-Dihydroneopterin 3'-triphosphate => 6-Pyruvoyltetrahydropterin. 7,8-Dihydroneopterin 3'-triphosphate <=> 6-Pyruvoyltetrahydropterin + Triphosphate (R04286, EC 4.2.3.12). Catalysed by 6-pyruvoyltetrahydropterin/6-carboxytetrahydropterin synthase: Back11_39430, queD (Back11_48180).
  4-Methyl-5-(2-phosphooxyethyl)thiazole + 4-Amino-5-hydroxymethyl-2-methylpyrimidine diphosphate => Thiamin monophosphate. 4-Amino-5-hydroxymethyl-2-methylpyrimidine diphosphate + 4-Methyl-5-(2-phosphooxyethyl)thiazole <=> Diphosphate + Thiamin monophosphate (R03223, EC 2.5.1.3). Catalysed by thiamine-phosphate pyrophosphorylase: Back11_63430.
  Menaquinone => Menaquinol. Menaquinone + H+ + NADH <=> Menaquinol + NAD+ (R02964, EC 1.6.5.2). Catalysed by NAD(P)H dehydrogenase (quinone): Back11_43120; NAD(P)H dehydrogenase (quinone): yweD, Back11_49140.
  NAD+ => NADP+. ATP + NAD+ <=> ADP + NADP+ (R00104, EC 2.7.1.23). Catalysed by NAD+ kinase: ppnKA (Back11_61030).
  Dihydrofolate <=> Folate. Dihydrofolate + NAD+ <=> Folate + NADH + H+ (R02235, EC 1.5.1.3). Catalysed by dihydrofolate reductase: folA.
  Folate => Tetrahydrofolate. Tetrahydrofolate + 2 NAD+ <=> Folate + 2 NADH + 2 H+ (R00937, EC 1.5.1.3). Catalysed by dihydrofolate reductase: folA.
  Tetrahydrofolate <=> THF-L-glutamate. ATP + Tetrahydrofolate + L-Glutamate <=> ADP + Orthophosphate + THF-L-glutamate (R00942, EC 6.3.2.17). Catalysed by dihydrofolate synthase / folylpolyglutamate synthase: folC.
  Folate => Tetrahydrofolate. Tetrahydrofolate + 2 NADP+ <=> Folate + 2 NADPH + 2 H+ (R00940, EC 1.5.1.3). Catalysed by dihydrofolate reductase: folA.
  Dihydrofolate <=> Folate. Dihydrofolate + NADP+ <=> Folate + NADPH + H+ (R02236, EC 1.5.1.3). Catalysed by dihydrofolate reductase: folA.
  UDP-glucuronate <=> UDP-D-galacturonate (R01385, EC 5.1.3.6). Catalysed by UDP-glucuronate 4-epimerase: Back11_09130, uge (Back11_40280).
  4-Amino-5-hydroxymethyl-2-methylpyrimidine => 4-Amino-2-methyl-5-(phosphooxymethyl)pyrimidine. ATP + 4-Amino-5-hydroxymethyl-2-methylpyrimidine <=> ADP + 4-Amino-2-methyl-5-(phosphooxymethyl)pyrimidine (R03471, EC 2.7.1.49). Catalysed by hydroxymethylpyrimidine/phosphomethylpyrimidine kinase: thiD.
  Enzyme N6-(dihydrolipoyl)lysine <=> Enzyme N6-(lipoyl)lysine. Enzyme N6-(dihydrolipoyl)lysine + NAD+ <=> Enzyme N6-(lipoyl)lysine + NADH + H+ (R07618, EC 1.8.1.4). Catalysed by dihydrolipoyl dehydrogenase: pdhD_1 (Back11_03250), pdhD_2 (Back11_12630), bfmBC_1 (Back11_24230), bfmBC_2 (Back11_55870).
  L-Methionine => S-Adenosyl-L-methionine. Orthophosphate + Diphosphate + S-Adenosyl-L-methionine <=> ATP + L-Methionine + H2O (R00177, EC 2.5.1.6). Catalysed by S-adenosylmethionine synthetase: metK (Back11_52390).
  Nicotinate => Nicotinate D-ribonucleotide. Nicotinate D-ribonucleotide + Diphosphate + ADP + Orthophosphate <=> Nicotinate + 5-Phospho-alpha-D-ribose 1-diphosphate + ATP + H2O + H+ (R01724, EC 6.3.4.21). Catalysed by nicotinate phosphoribosyltransferase: pncB (Back11_36230).
  Cob(I)alamin => Cobamide coenzyme. ATP + Cob(I)alamin <=> Triphosphate + Cobamide coenzyme (R01492, EC 2.5.1.17). Catalysed by cob(I)alamin adenosyltransferase: yvqK; cob(I)alamin adenosyltransferase: Back11_18230.
  L-Cysteine => [Enzyme]-S-sulfanylcysteine. [Enzyme]-cysteine + L-Cysteine <=> [Enzyme]-S-sulfanylcysteine + L-Alanine (R07460, EC 2.8.1.7). Catalysed by cysteine desulfurase: Back11_06510, Back11_26010.
  Octanoic acid => [Lipoyl-carrier protein E2]-N6-octanoyl-L-lysine. ATP + Octanoic acid + Lipoyl-carrier protein E2 <=> [Lipoyl-carrier protein E2]-N6-octanoyl-L-lysine + AMP + Diphosphate (R12429, EC 6.3.1.20). Catalysed by lipoate---protein ligase: lplA (Back11_33510).
  7,8-Dihydrobiopterin => Tetrahydrobiopterin. Tetrahydrobiopterin + NADP+ <=> 7,8-Dihydrobiopterin + NADPH + H+ (R11765, EC 1.5.1.3). Catalysed by dihydrofolate reductase: folA.
  THF-polyglutamate <=> THF-polyglutamate. ATP + THF-polyglutamate(n) + L-Glutamate <=> ADP + Orthophosphate + THF-polyglutamate(n+1) (R04241, EC 6.3.2.17). Catalysed by dihydrofolate synthase / folylpolyglutamate synthase: folC.

The pathway described above: Biosynthesis of cofactors - Paenibacillus baekrokdamisoli
KEGG pathway pbk01240

Modules complete in this genome:
  Riboflavin biosynthesis, plants and bacteria, GTP => riboflavin/FMN/FAD (M00125)
  Adenine ribonucleotide biosynthesis, IMP => ADP,ATP (M00049)
  Pyrimidine ribonucleotide biosynthesis, UMP => UDP/UTP,CDP/CTP (M00052)
  NAD biosynthesis, aspartate => quinolinate => NAD (M00115)
  Pantothenate biosynthesis, valine/L-aspartate => pantothenate (M00119)
  Coenzyme A biosynthesis, pantothenate => CoA (M00120)
  Biotin biosynthesis, pimeloyl-ACP/CoA => biotin (M00123)
  Lipoic acid biosynthesis, plants and bacteria, octanoyl-ACP => dihydrolipoyl-E2/H (M00881)
  Molybdenum cofactor biosynthesis, GTP => molybdenum cofactor (M00880)
  Heme biosynthesis, bacteria, glutamyl-tRNA => coproporphyrin III => heme (M00926)
  Pyridoxal phosphate biosynthesis, R5P + glyceraldehyde-3P + glutamine => pyridoxal-P (M00916)
